filtered-Reactions.tbl (DriesClose/Validation-PaRMMoSaHN): adenine salvage
Organism: an organism or community that the file does not name
10 reactions and 3 genes.

reaction | equation | compartment | EC | gene rule | PMID
rxn00926_c0: Adenine aminohydrolase | H2O + H+ + Adenine => NH3 + HYXN | cytosol | 3.5.4.2 | BCPNCO_04695 | -
rxn00836_c0: IMP:diphosphate phospho-D-ribosyltransferase | PRPP + HYXN => PPi + H+ + IMP | cytosol | 2.4.2.8 | BCPNCO_16360 | -
rxn00139_c0: AMP:diphosphate phospho-D-ribosyltransferase | PRPP + Adenine => PPi + H+ + AMP | cytosol | 2.4.2.8 | BCPNCO_11640 or BCPNCO_16360 | -
rxn00915_c0: GMP:diphosphate 5-phospho-alpha-D-ribosyltransferase | PRPP + Guanine => PPi + H+ + GMP | cytosol | 2.4.2.8 | BCPNCO_11640 or BCPNCO_16360 | -
rxn01544_c0: XMP:pyrophosphate phosphoribosyltransferase | PRPP + XAN => PPi + H+ + XMP | cytosol | 2.4.2.8 | BCPNCO_16360 | -
rxn03039_c0: 1-(5'-Phosphoribosyl)-5-amino-4-imidazolecarboxamide:pyrophosphate phosphoribosyltransferase | PRPP + 5-Amino-4-imidazolecarboxyamide => PPi + H+ + AICAR | cytosol | 2.4.2.7 | BCPNCO_11640 | -
rxn12778_c0: adenine phosphoribosyltransferase | PPi + H+ + AICAR <=> PRPP + C04051 | cytosol | 2.4.2.7 | BCPNCO_11640 | -
rxn11765_c0: 6-thioinosine 5'-monophosphate:diphosphate phospho-D-ribosyltransferase | PRPP + Mercaptopurine <=> PPi + 6-Thioinosine 5'-monophosphate | cytosol | 2.4.2.8 | BCPNCO_16360 | -
rxn11766_c0: 6-methylthiopurine 5'-monophosphate ribonucleotide:diphosphate phospho-D-ribosyltransferase | PRPP + 6-Methylmercaptopurine => PPi + 6-Methylthioinosine-5'-monophosphate | cytosol | 2.4.2.8 | BCPNCO_16360 | -
rxn11773_c0: 6-thioguanosine monophosphate:diphosphate phospho-D-ribosyltransferase | PRPP + Thioguanine <=> PPi + 6-Thioguanosine monophosphate | cytosol | 2.4.2.8 | BCPNCO_16360 | -